One subsystem of AGORA2 Campylobacter jejuni subsp jejuni 04199, a genome-scale metabolic model of Campylobacter jejuni subsp jejuni 04199, version 2.01: 17 reactions and 8 genes.

1. 8-amino-7-oxononanoate synthase, EC 2.3.1.47
   L-alanine + H+ + Pimeloyl-CoA ⇌ 8-Amino-7-oxononanoate + CO2 + CoA  (cytosol)

2. adenosylmethionine-8-amino-7-oxononanoate transaminase, EC 2.6.1.62
   8-Amino-7-oxononanoate + S-Adenosyl-L-methionine ⇌ S-Adenosyl-4-methylthio-2-oxobutanoate + 7,8-Diaminononanoate  (cytosol)
   Genes: 1111076.3.1022.peg

3. dethiobiotin synthase, EC 6.3.3.3
   ATP + CO2 + 7,8-Diaminononanoate → ADP + Dethiobiotin + 3 H+ + phosphate  (cytosol)
   Genes: 1111076.3.1021.peg

4. Biotin synthase, EC 2.8.1.6
   S-Adenosyl-L-methionine + Dethiobiotin + Sulfur → Biotin + 5-Deoxyadenosine + H+ + L-methionine  (cytosol)
   Genes: 1111076.3.745.peg

5. Biotin sulfoxide reductase, EC 1.-.-.-
   d-biotin d-sulfoxide + H+ + NADH → Biotin + H2O + NAD+  (cytosol)
   Genes: CJMHH5_RS05405

6. Biotin sulfoxide reductase, EC 1.-.-.-
   d-biotin d-sulfoxide + H+ + NADPH → Biotin + H2O + NADP+  (cytosol)
   Genes: CJMHH5_RS05405

7. biotin-carboxyl-carrier-protein:carbon-dioxide ligase (ADP-forming)
   Holocarboxylase (biotin covalent bound to Lys residue of apoC) + ATP + Bicarbonate → ADP + Carboxybiotin-carboxyl-carrier protein + H+ + phosphate  (cytosol)
   Genes: CJMHH5_RS00070 and unknown genes and CJMHH5_RS00065

8. Malonyl-CoA methyltransferase BioC, EC 2.1.1.197
   S-Adenosyl-L-methionine + Malonyl-CoA → S-Adenosyl-L-homocysteine + Malonyl-CoA methyl ester  (cytosol)

9. Malonyl-CoA condensation catalyzed by FabH
   H+ + Malonyl-[acyl-carrier protein] + Malonyl-CoA methyl ester → 3-ketoglutaryl-ACP methyl ester + CO2 + CoA  (cytosol)

10. 3-ketoacyl-ACP-reductase (FabG)
   3-ketoglutaryl-ACP methyl ester + H+ + NADPH → 3-hydroxyglutaryl-ACP methyl ester + NADP+  (cytosol)

11. 3-hydroxyacyl-ACP-dehydratase (FabZ)
   3-hydroxyglutaryl-ACP methyl ester → Enoylglutaryl-ACP methyl ester + H2O  (cytosol)

12. Enoyl-ACP-reductase (FabI)
   Enoylglutaryl-ACP methyl ester + H+ + NADPH → Glutaryl-ACP methyl ester + NADP+  (cytosol)

13. Glutaryl-ACP condensation catalyzed by FabB or FabF
   Glutaryl-ACP methyl ester + H+ + Malonyl-[acyl-carrier protein] → 3-ketopimeloyl-ACP methyl ester + acyl carrier protein + CO2  (cytosol)

14. 3-ketoacyl-ACP-reductase (FabG)
   3-ketopimeloyl-ACP methyl ester + H+ + NADPH → 3-hydroxypimeloyl-ACP methyl ester + NADP+  (cytosol)

15. 3-hydroxyacyl-ACP-dehydratase (FabZ)
   3-hydroxypimeloyl-ACP methyl ester → Enoylpimeloyl-ACP methyl ester + H2O  (cytosol)

16. Enoyl-ACP-reductase (FabI)
   Enoylpimeloyl-ACP methyl ester + H+ + NADPH → NADP+ + Pimeloyl-ACP methyl ester  (cytosol)

17. Cleavage of ester from pimeloyl-ACP methyl ester (BioH), EC 3.1.1.85
   H2O + Pimeloyl-ACP methyl ester → H+ + methanol + Pimeloyl-ACP  (cytosol)
   Genes: 1111076.3.1024_7.peg or 1111076.3.1025_7.peg

Subsystem: Biotin metabolism